One subsystem of Pichia pastoris GEM model (genmnz/ashry), a genome-scale metabolic model of Komagataella pastoris: 24 reactions.

- ATP + CoA + Itaconate <-> Phosphate + ADP + Itaconyl-CoA in the mitochondria. Itaconate--CoA ligase (ADP-forming), mitochondrial (EC 6.2.1.5), no gene assigned.
- Ubiquinone-6 + Succinate <-> Ubiquinol-6 + Fumarate in the mitochondria. succinate dehydrogenase (ubiquinone-6), mitochondrial (EC 1.3.5.1), no gene assigned.
- H2O + Fumarate <-> L-Malate in the mitochondria. fumarase, mitochondrial (EC 4.2.1.2), no gene assigned.
- NAD+ + L-Malate <-> H+ + NADH + Oxaloacetate in the mitochondria. malate dehydrogenase, mitochondrial (EC 1.1.1.37), no gene assigned.
- H2O + Acetyl-CoA + Oxaloacetate -> H+ + CoA + Citrate in the mitochondria. citrate synthase (EC 2.3.3.1), no gene assigned.
- Citrate <-> Isocitrate in the mitochondria. Aconitate hydratase (EC 4.2.1.3), no gene assigned.
- NAD+ + Isocitrate -> CO2 + NADH + 2-Oxoglutarate in the mitochondria. Isocitrate dehydrogenase (NAD+) (EC 1.1.1.41), no gene assigned.
- H+ + 2-Oxoglutarate + Lipoamide <-> CO2 + S-Succinyldihydrolipoamide in the mitochondria. oxoglutarate dehydrogenase (lipoamide) (EC 1.2.4.2), no gene assigned.
- CoA + S-Succinyldihydrolipoamide -> Succinyl-CoA + Dihydrolipoamide in the mitochondria. oxoglutarate dehydrogenase (dihydrolipoamide S-succinyltransferase) (EC 2.3.1.61), no gene assigned.
- ATP + CoA + Succinate <-> Phosphate + ADP + Succinyl-CoA in the mitochondria. Succinate--CoA ligase (ADP-forming) (EC 6.2.1.4), no gene assigned.
- 5 H+ + Thiamine diphosphate + 2-Oxoglutarate -> CO2 + 3-Carboxy-1-hydroxypropyl-ThPP in the mitochondria. 2-Oxogluterate dehydrogenase (EC 1.2.4.2), no gene assigned.
- 3-Carboxy-1-hydroxypropyl-ThPP + Lipoamide -> 4 H+ + Thiamine diphosphate + S-Succinyldihydrolipoamide in the mitochondria. 2-Oxogluterate dehydrogenase (EC 1.2.4.2), no gene assigned.
- NADP + Isocitrate -> CO2 + NADPH + 2-Oxoglutarate in the mitochondria. Isocitrate dehydrogenase (NADP+) (EC 1.1.1.42), no gene assigned.
- NAD+ + Isocitrate -> H+ + NADH + Oxalosuccinate in the mitochondria. Isocitrate:NADP+ oxidoreductase (EC 1.1.1.42), no gene assigned.
- H+ + Oxalosuccinate -> CO2 + 2-Oxoglutarate in the mitochondria. oxalosuccinate carboxy-lyase (2-oxoglutarate-forming) (EC 1.1.1.42), no gene assigned.
- Citrate <-> Isocitrate in the cytosol. aconitase (EC 4.2.1.3), no gene assigned.
- NADP + Isocitrate -> H+ + NADPH + Oxalosuccinate in the cytosol. Isocitrate:NADP+ oxidoreductase (EC 1.1.1.42), no gene assigned.
- H+ + Oxalosuccinate -> CO2 + 2-Oxoglutarate in the cytosol. oxalosuccinate carboxy-lyase (2-oxoglutarate-forming) (EC 1.1.1.42), no gene assigned.
- NADP + Isocitrate -> CO2 + 2-Oxoglutarate + NADPH in the cytosol. isocitrate dehydrogenase (NADP) (EC 1.1.1.42), no gene assigned.
- H2O + Acetyl-CoA + Oxaloacetate -> CoA + H+ + Citrate in the peroxisome. citrate synthase (EC 2.3.3.1), no gene assigned.
- Citrate <-> Isocitrate in the peroxisome. aconitase (EC 4.2.1.3), no gene assigned.
- Isocitrate + NADP -> 2-Oxoglutarate + NADPH + CO2 in the peroxisome. Isocitrate dehydrogenase (NADP+) (EC 1.1.1.42), no gene assigned.
- H2O + Fumarate <-> L-Malate in the cytosol. fumarase (EC 4.2.1.2), no gene assigned.
- NAD+ + L-Malate <-> H+ + NADH + Oxaloacetate in the cytosol. malate dehydrogenase (EC 1.1.1.37), no gene assigned.

Subsystem: Citric Acid Cycle